Dioxin degradation in Brucella melitensis biotype 1 (strain 16M / ATCC 23456 / NCTC 10094)
Subsystem of Path2Models BMID000000140428, a genome-scale metabolic model of Brucella melitensis biotype 1 (strain 16M / ATCC 23456 / NCTC 10094). It holds 3 reactions and 3 genes.
The model assigns no subsystems; reactions are grouped by the KEGG pathway of their KEGG reaction, so a group may be only a fragment of its pathway. Arrows are two-way because the pipeline did not curate directions.

- H(+) + 2-Hydroxy-6-oxo-6-(4'-chlorophenyl)-hexa-2,4-dienoate ⇌ dioxygen + 4'-chlorobiphenyl-2,3-diol in the intracellular. 2,3-Dihydroxy-4'-chlorobiphenyl:oxygen 1,2-oxidoreductase (decyclizing) (EC 1.13.11.39), encoded by BME_RS11640 [BMEII0295].
- 2 H(+) + NADH(2-) + salicylate + dioxygen ⇌ CO(2) + catechol + H2O + NAD(+) in the intracellular. salicylate,NADH:oxygen oxidoreductase (1-hydroxylating, decarboxylating) (EC 1.14.13.1), encoded by BME_RS05090 [BMEI1017] or BME_RS06070 [BMEI1207].
- H(+) + 2,6-Dioxo-6-phenylhexa-3-enoate ⇌ biphenyl-2,3-diol + dioxygen in the intracellular. Biphenyl-2,3-diol:oxygen 1,2-oxidoreductase (decyclizing) (EC 1.13.11.39), encoded by BME_RS11640 [BMEII0295].